Vitamin B2 metabolism in Escherichia coli EC1862
Subsystem of AGORA2 Escherichia coli EC1862, a genome-scale metabolic model of Escherichia coli EC1862, version 2.01. It holds 15 reactions and 20 genes.

1. 3,4-Dihydroxy-2-butanone-4-phosphate synthase, EC 4.1.99.12
   D-ribulose 5-phosphate(2-) -> 3,4-dihydroxy-2-butanone 4-phosphate + Formate + H+  (cytosol)
   Genes: 1005547.3.3742_6.peg

2. riboflavin synthase, EC 2.5.1.9
   4-(1-D-Ribitylamino)-5-aminouracil + 3,4-dihydroxy-2-butanone 4-phosphate -> 6,7-Dimethyl-8-(1-D-ribityl)lumazine + 2 H2O + phosphate  (cytosol)
   Genes: 1005547.3.441_8.peg

3. riboflavin synthase, EC 2.5.1.9
   2 6,7-Dimethyl-8-(1-D-ribityl)lumazine -> 4-(1-D-Ribitylamino)-5-aminouracil + Riboflavin  (cytosol)
   Genes: 1005547.3.2063_10.peg

4. Riboflavin Kinase, EC 2.7.1.26
   ATP + Riboflavin -> ADP + FMN + H+  (cytosol)
   Genes: 1005547.3.9_19_17.peg

5. Acid Phosphatase (FMN), EC 3.1.3.2
   FMN + H2O -> phosphate + Riboflavin  (cytosol)
   Genes: WP_000114290.1 or WP_000985542.1

6. FMN Adenylyltransferase, EC 2.7.7.2
   ATP + FMN + H+ -> FAD + Diphosphate  (cytosol)
   Genes: 1005547.3.9_19_17.peg

7. FMN reductase, EC 1.5.1.29
   FMN + H+ + NADH -> Reduced FMN + NAD+  (cytosol)
   Genes: WP_001028088.1 or BE33_RS20200

8. diaminohydroxyphosphoribosylaminopryrimidine deaminase (25drapp), EC 3.5.4.26
   2,5-Diamino-6-(ribosylamino)-4-(3H)-pyrimidinone 5-phosphate + H2O + H+ -> 5-Amino-6-(5-phosphoribosylamino)uracil + Ammonium  (cytosol)
   Genes: 1005547.3.440_2_5.peg

9. 5-amino-6-(5-phosphoribosylamino)uracil reductase, EC 1.1.1.193
   5-Amino-6-(5-phosphoribosylamino)uracil + H+ + NADPH -> 5-Amino-6-(5-phosphoribitylamino)uracil + NADP+  (cytosol)
   Genes: 1005547.3.440_2_5.peg

10. pyrimidine phosphatase, EC 3.1.3.-
   5-Amino-6-(5-phosphoribitylamino)uracil + H2O -> 4-(1-D-Ribitylamino)-5-aminouracil + phosphate  (cytosol)
   Genes: WP_001302045.1

11. Ferroxidase, EC 1.16.3.1
   4 Fe2+ + 4 H+ + O2 -> 4 Fe3+ + 2 H2O  (cytosol)
   Genes: BE33_RS20835

12. GTP cyclohydrolase II, EC 3.5.4.25
   GTP + 3 H2O -> 2,5-Diamino-6-hydroxy-4-(5-phosphoribosylamino)-pyrimidine + Formate + 2 H+ + Diphosphate  (cytosol)
   Genes: 1005547.3.1683.peg

13. diaminohydroxyphosphoribosylaminopyrimidine deaminase, EC 3.5.4.26
   2,5-Diamino-6-hydroxy-4-(5-phosphoribosylamino)-pyrimidine + H2O + H+ -> 5-Amino-6-(5-phosphoribosylamino)uracil + Ammonium  (cytosol)
   Genes: (BE33_RS22935 and BE33_RS22935) or (WP_012779384.1 or BE33_RS08055)

14. GTP diphosphokinase, EC 2.7.6.5
   ATP + GTP -> AMP + Guanosine 3-diphosphate 5-triphosphate + H+  (cytosol)
   Genes: BE33_RS08580 or BE33_RS04260 or WP_000226815.1

15. 5-Nucleotidase (dTMP), EC 3.1.3.35, 3.1.3.5, 3.1.3.89
   H2O + NMN -> phosphate + N-Ribosylnicotinamide  (cytosol)
   Genes: BE33_RS22595 or BE33_RS02005